Pathway: Sulfur cycle - Actinobacillus indolicus
KEGG pathway aio01320
Organism: Actinobacillus indolicus (Prokaryotes > Bacteria > other Gammaproteobacteria > Actinobacillus)
Projected from a reference pathway through KEGG orthologs, so not all of it need apply to this organism.
Class: Pathway map

[Reactions]
Hydrogen sulfide => L-Cysteine. O-Acetyl-L-serine + Hydrogen sulfide <=> L-Cysteine + Acetate (R00897, EC 2.5.1.47). Catalysed by cysteine synthase: cysK (EXH44_04130).

[Modules complete in this genome]
Cysteine biosynthesis, serine => cysteine (M00021)
